One subsystem of ecoli (jotech/gapseq), a genome-scale metabolic model of an organism or community that the file does not name: 3 reactions and 2 genes.

1. Acetate:CoA ligase (AMP-forming), EC 6.2.1.1
   ATP + CoA + Acetate => PPi + H+ + AMP + Acetyl-CoA  (cytosol)
   Genes: NP_414869.1 or NP_418493.1
   KEGG R00235; MetaNetX MNXR95413

2. ATP:acetate adenylyltransferase, EC 6.2.1.1
   ATP + Acetate => PPi + Acetyl adenylate  (cytosol)
   Genes: NP_414869.1 or NP_418493.1
   KEGG R00316; MetaNetX MNXR105307

3. acetyl adenylate:CoA acetyltransferase, EC 6.2.1.1
   CoA + Acetyl adenylate => H+ + AMP + Acetyl-CoA  (cytosol)
   Genes: NP_414869.1 or NP_418493.1
   KEGG R00236; MetaNetX MNXR105304

Subsystem: acetate conversion to acetyl-CoA